Alternate Carbon Metabolism in Methanosarcina acetivorans C2A
Subsystem of maranas_iVS941_2.sbml3 (dengxiao01/model_contorl), a genome-scale metabolic model of Methanosarcina acetivorans C2A. It holds 10 reactions.
The model file names no subsystems; reactions are grouped by the subsystem or pathway that their identifiers have in BiGG, VMH, KEGG or MetaCyc, so a group may be only a fragment of its pathway.

1. mnxr102543c3, EC 3.1.3.18, 3.1.3.29, 5.4.2.4
   2-phosphoglycolate + H2O → glycolate + phosphate  (cytoplasm)

2. mnxr107148c3, EC 1.1.1.69
   NADH + H(+) + 5-dehydro-D-gluconate ⇌ D-gluconate + NAD(+)  (cytoplasm)

3. mnxr95749c3, EC 1.2.1.19, 1.2.1.24, 1.2.1.3, 1.2.1.31, 1.2.1.36, 1.2.1.48, 1.2.1.5, 1.2.1.69, 1.2.1.88
   acetaldehyde + NAD(+) + H2O → NADH + 2 H(+) + acetate  (cytoplasm)

4. mnxr145194c3, EC 2.7.1.1, 2.7.1.4
   beta-D-fructose + ATP → beta-D-fructose 6-phosphate + H(+) + ADP  (cytoplasm)

5. mnxr191977c3, EC 5.3.1.8
   alpha-D-mannose 6-phosphate ⇌ beta-D-fructose 6-phosphate  (cytoplasm)

6. mnxr145703c3, EC 5.4.2.2, 5.4.2.8
   alpha-D-mannose 6-phosphate ⇌ alpha-D-mannose 1-phosphate  (cytoplasm)

7. mnxr152172c3
   UDP-alpha-D-glucose → UDP + Glycogen  (cytoplasm)

8. mnxr189770c3, EC 6.2.1.2, 6.2.1.30
   ATP + CoA + 2-phenylacetate → phenylacetyl-CoA + diphosphate + AMP  (cytoplasm)

9. mnxr190517c3, EC 6.2.1.13
   propanoate + ATP + CoA ⇌ propanoyl-CoA + ADP + phosphate  (cytoplasm)

10. mnxr95764c3, EC 3.1.3.1, 3.1.3.2
   dihydroxyacetone phosphate + H2O → dihydroxyacetone + phosphate  (cytoplasm)